One subsystem of salty-1119-2201-3+ (johnmay/metingear), a genome-scale metabolic model of Salmonella enterica subsp. enterica serovar Typhimurium str. LT2: 10 reactions and 12 genes.

reaction | equation | compartment | EC | gene rule | PMID
alanine racemase | L-Alanine <-> D-Alanine | cytosol | 5.1.1.1 | alr or dadX | -
D Amino acid dehydrogenase | H2O + D-Alanine + Flavin-adenine-dinucleotide-oxidized -> Ammonium + Pyruvate + Flavin-adenine-dinucleotide-reduced | cytosol | 1.4.99.1 | dadA | -
L alanine transaminase | 2-Oxoglutarate + L-Alanine <-> L-Glutamate + Pyruvate | cytosol | 2.6.1.2 | - | -
aspartate transaminase | 2-Oxoglutarate + L-Aspartate <-> L-Glutamate + Oxaloacetate | cytosol | 2.6.1.1 | aspC | -
L asparaginase | H2O + L-Asparagine -> L-Aspartate + Ammonium | periplasm | 3.5.1.1, 3.5.1.38, 3.5.5.4 | ansB | -
Valine pyruvate aminotransferase | L-Alanine + 3-Methyl-2-oxobutanoate -> Pyruvate + L-Valine | cytosol | - | avtA | -
L asparaginase | H2O + L-Asparagine -> Ammonium + L-Aspartate | cytosol | 3.5.1.1, 3.5.1.38, 3.5.5.4 | ansA or ybiK or STM3598 | -
asparagine synthase glutamine hydrolysing | H2O + ATP + L-Glutamine + L-Aspartate -> H + Diphosphate + AMP + L-Glutamate + L-Asparagine | cytosol | 6.3.5.4 | asnB | -
asparagine synthetase | ATP + Ammonium + L-Aspartate -> H + Diphosphate + AMP + L-Asparagine | cytosol | 6.3.1.1, 6.3.5.4 | asnA | -
L aspartase | L-Aspartate -> Ammonium + Fumarate | cytosol | 4.3.1.1 | aspA | -

Subsystem: Alanine and Aspartate Metabolism